Path2Models BMID000000141758: Valine, leucine and isoleucine biosynthesis
Organism: Bradyrhizobium sp. (strain BTAi1 / ATCC BAA-1182)
24 reactions and 53 genes.
The model assigns no subsystems; reactions are grouped by the KEGG pathway of their KEGG reaction, so a group may be only a fragment of its pathway. Arrows are two-way because the pipeline did not curate directions.

1. R03898 (MNXR15483_i), EC 4.2.1.35
   H2O + citraconate(2-) ⇌ D-erythro-3-methylmalate(2-)  (intracellular)
   Genes: BBta_0351 or BBta_0363 or BBta_5998 or BBta_5999
   KEGG R03898

2. (2R,3S)-3-methylmalate:NAD+ oxidoreductase (MNXR14719_i), EC 1.1.1.85, 1.1.1.n5
   NADH(2-) + CO(2) + 2-oxobutanoate ⇌ D-erythro-3-methylmalate(2-) + NAD(+)  (intracellular)
   Genes: BBta_0340 or BBta_2804
   KEGG R00994

3. 3-Isopropylmalate:NAD+ oxidoreductase (MNXR3132_i), EC 1.1.1.85
   H(+) + NADH(2-) + (2S)-2-isopropyl-3-oxosuccinate(2-) ⇌ NAD(+) + (2R,3S)-3-isopropylmalate(2-)  (intracellular)
   Genes: BBta_0340 or BBta_2804 or MetaCyc_GJBR_332_MONOMER or MetaCyc_GJBR_2666_MONOMER
   KEGG R04426

4. 3-Isopropylmalate hydro-lyase (MNXR3133_i), EC 4.2.1.33
   (2R,3S)-3-isopropylmalate(2-) ⇌ 2-isopropylmaleate(2-) + H2O  (intracellular)
   Genes: BBta_0351 or BBta_0363 or BBta_5998 or BBta_5999 or MetaCyc_GJBR_342_MONOMER or MetaCyc_GJBR_350_MONOMER or MetaCyc_GJBR_5744_MONOMER or MetaCyc_GJBR_5745_MONOMER
   KEGG R04001

5. 2-Isopropylmalate hydro-lyase (MNXR3134_i), EC 4.2.1.33
   (2S)-2-isopropylmalate(2-) ⇌ 2-isopropylmaleate(2-) + H2O  (intracellular)
   Genes: BBta_0351 or BBta_0363 or BBta_5998 or BBta_5999 or MetaCyc_GJBR_342_MONOMER or MetaCyc_GJBR_350_MONOMER or MetaCyc_GJBR_5744_MONOMER or MetaCyc_GJBR_5745_MONOMER
   KEGG R03968

6. L-leucine:NAD+ oxidoreductase (deaminating) (MNXR5732_i), EC 1.4.1.9
   H(+) + NADH(2-) + NH4(+) + 4-methyl-2-oxopentanoate ⇌ L-leucine zwitterion + H2O + NAD(+)  (intracellular)
   Genes: BBta_0618 or BBta_1739
   KEGG R01088

7. L-Leucine:2-oxoglutarate aminotransferase (MNXR31792_i), EC 2.6.1.42, 2.6.1.6, 2.6.1.67
   4-methyl-2-oxopentanoate + L-glutamate ⇌ L-leucine zwitterion + 2-oxoglutarate  (intracellular)
   Genes: BBta_0618 or BBta_1739 or MetaCyc_GJBR_592_MONOMER or MetaCyc_GJBR_1667_MONOMER
   KEGG R01090

8. L-Valine:2-oxoglutarate aminotransferase (MNXR32586_i), EC 2.6.1.42, 2.6.1.6
   3-methyl-2-oxobutanoate + L-glutamate ⇌ L-valine zwitterion + 2-oxoglutarate  (intracellular)
   Genes: BBta_0618 or BBta_1739 or MetaCyc_GJBR_592_MONOMER or MetaCyc_GJBR_1667_MONOMER
   KEGG R01214

9. L-Isoleucine:2-oxoglutarate aminotransferase (MNXR31743_i), EC 2.6.1.42, 2.6.1.67
   2-oxoglutarate + L-isoleucine zwitterion ⇌ (S)-3-methyl-2-oxovalerate + L-glutamate  (intracellular)
   Genes: BBta_0618 or BBta_1739 or MetaCyc_GJBR_592_MONOMER or MetaCyc_GJBR_1667_MONOMER
   KEGG R02199

10. (R)-2,3-Dihydroxy-3-methylpentanoate hydro-lyase (MNXR1536_i), EC 4.2.1.9
   H2O + (S)-3-methyl-2-oxovalerate ⇌ (2R,3R)-2,3-dihydroxy-3-methylpentanoate  (intracellular)
   Genes: BBta_0539 or BBta_2132 or BBta_2674 or BBta_2834 or BBta_3551 or BBta_4456 or BBta_5433 or MetaCyc_GJBR_521_MONOMER or MetaCyc_GJBR_2045_MONOMER or MetaCyc_GJBR_2546_MONOMER or MetaCyc_GJBR_2693_MONOMER or MetaCyc_GJBR_3384_MONOMER or MetaCyc_GJBR_4252_MONOMER or MetaCyc_GJBR_5193_MONOMER
   KEGG R05070

11. (R)-2,3-Dihydroxy-3-methylpentanoate:NADP+ oxidoreductase (isomerizing) (MNXR15892_i), EC 1.1.1.86
   H(+) + (R)-3-hydroxy-3-methyl-2-oxopentanoate + NADPH ⇌ (2R,3R)-2,3-dihydroxy-3-methylpentanoate + NADP(+)  (intracellular)
   Genes: BBta_6082
   KEGG R05068

12. (R)-2,3-Dihydroxy-3-methylbutanoate:NADP+ oxidoreductase (isomerizing) (MNXR15675_i), EC 1.1.1.86
   H(+) + 3-hydroxy-3-methyl-2-oxobutanoate + NADPH ⇌ NADP(+) + 2,3-dihydroxy-3-methylbutanoate  (intracellular)
   Genes: BBta_6082
   KEGG R04440

13. 2,3-Dihydroxy-3-methylbutanoate hydro-lyase (MNXR1535_i), EC 4.2.1.9
   2,3-dihydroxy-3-methylbutanoate ⇌ H2O + 3-methyl-2-oxobutanoate  (intracellular)
   Genes: BBta_0539 or BBta_2132 or BBta_2674 or BBta_2834 or BBta_3551 or BBta_4456 or BBta_5433 or MetaCyc_GJBR_521_MONOMER or MetaCyc_GJBR_2045_MONOMER or MetaCyc_GJBR_2546_MONOMER or MetaCyc_GJBR_2693_MONOMER or MetaCyc_GJBR_3384_MONOMER or MetaCyc_GJBR_4252_MONOMER or MetaCyc_GJBR_5193_MONOMER
   KEGG R01209, R04441

14. acetyl-CoA:3-methyl-2-oxobutanoate C-acetyltransferase (thioester-hydrolysing, carboxymethyl-forming) (MNXR3135_i), EC 2.3.3.13, 4.1.3.12
   H2O + acetyl-CoA(4-) + 3-methyl-2-oxobutanoate ⇌ H(+) + CoA + (2S)-2-isopropylmalate(2-)  (intracellular)
   Genes: BBta_3501 or BBta_6044 or MetaCyc_GJBR_3334_MONOMER or MetaCyc_GJBR_5787_MONOMER
   KEGG R01213

15. L-Valine:pyruvate aminotransferase (MNXR5342_i), EC 2.6.1.66
   3-methyl-2-oxobutanoate + L-alanine zwitterion ⇌ L-valine zwitterion + pyruvate  (intracellular)
   Genes: BBta_0618 or BBta_1739
   KEGG R01215

16. pyruvate:2-oxobutanoate acetaldehydetransferase (decarboxylating) (MNXR385_i), EC 2.2.1.6, 4.1.3.18
   H(+) + 2-oxobutanoate + pyruvate ⇌ (S)-2-hydroxy-2-ethyl-3-oxobutanoate + CO(2)  (intracellular)
   Genes: BBta_1253 or BBta_2028 or BBta_2937 or BBta_4075 or BBta_4676 or BBta_6085 or BBta_6087 or BBta_6653 or MetaCyc_GJBR_1208_MONOMER or MetaCyc_GJBR_1944_MONOMER or MetaCyc_GJBR_3894_MONOMER or MetaCyc_GJBR_5828_MONOMER or MetaCyc_GJBR_5830_MONOMER
   KEGG R08648

17. (S)-2-Aceto-2-hydroxybutanoate:NADP+ oxidoreductase (isomerizing) (MNXR15893_i), EC 1.1.1.86, 5.4.99.3
   (S)-2-hydroxy-2-ethyl-3-oxobutanoate ⇌ (R)-3-hydroxy-3-methyl-2-oxopentanoate  (intracellular)
   Genes: BBta_6082
   KEGG R05069

18. pyruvate:pyruvate acetaldehydetransferase (decarboxylating) (MNXR392_i), EC 2.2.1.6, 4.1.3.18
   H(+) + 2 pyruvate ⇌ CO(2) + 2-acetyllactate  (intracellular)
   Genes: BBta_1253 or BBta_2028 or BBta_2937 or BBta_4075 or BBta_4676 or BBta_6085 or BBta_6087 or BBta_6653 or MetaCyc_GJBR_1208_MONOMER or MetaCyc_GJBR_1944_MONOMER or MetaCyc_GJBR_3894_MONOMER or MetaCyc_GJBR_5828_MONOMER or MetaCyc_GJBR_5830_MONOMER
   KEGG R00006, R00226

19. 2-Acetolactate methylmutase (MNXR6714_i), EC 1.1.1.86, 5.4.99.3
   3-hydroxy-3-methyl-2-oxobutanoate ⇌ 2-acetyllactate  (intracellular)
   Genes: BBta_6082
   KEGG R03052, R05071

20. R01652 (MNXR3962_i), EC 1.1.1.85
   H(+) + (2S)-2-isopropyl-3-oxosuccinate(2-) ⇌ CO(2) + 4-methyl-2-oxopentanoate  (intracellular)
   Genes: BBta_0340 or BBta_2804
   KEGG R01652

21. L-Valine:NAD+ oxidoreductase(deaminating) (MNXR14818_i), EC 1.4.1.23, 1.4.1.9
   H(+) + NADH(2-) + NH4(+) + 3-methyl-2-oxobutanoate ⇌ L-valine zwitterion + H2O + NAD(+)  (intracellular)
   Genes: BBta_0618 or BBta_1739
   KEGG R01434

22. L-Isoleucine:NAD+ oxidoreductase(deaminating) (MNXR14982_i), EC 1.4.1.9
   H2O + L-isoleucine zwitterion + NAD(+) ⇌ H(+) + NADH(2-) + NH4(+) + (S)-3-methyl-2-oxovalerate  (intracellular)
   Genes: BBta_0618 or BBta_1739
   KEGG R02196

23. L-threonine ammonia-lyase (2-oxobutanoate-forming) (MNXR5058_i), EC 4.3.1.19
   NH4(+) + 2-oxobutanoate ⇌ L-threonine zwitterion  (intracellular)
   Genes: BBta_3984 or BBta_5562 or BBta_6086 or MetaCyc_GJBR_3805_MONOMER or MetaCyc_GJBR_5318_MONOMER
   KEGG R00996

24. (R)-2-Methylmalate hydro-lyase (MNXR7636_i), EC 4.2.1.35
   H2O + citraconate(2-) ⇌ D-citramalate(2-)  (intracellular)
   Genes: BBta_0351 or BBta_0363 or BBta_5998 or BBta_5999
   KEGG R03896